A KEGG organism pathway
Organism: Sphingobium sp. YBL2 (Prokaryotes > Bacteria > Alphaproteobacteria > Sphingobium)
Projected from a reference pathway through KEGG orthologs, so not all of it need apply to this organism.

Reaction sequence 1:
1) Pyruvate + Thiamin diphosphate => 2-(alpha-Hydroxyethyl)thiamine diphosphate. Pyruvate + Thiamin diphosphate <=> 2-(alpha-Hydroxyethyl)thiamine diphosphate + CO2 (R00014, EC 1.2.4.1). Catalysed by pyruvate dehydrogenase E1 component subunit alpha: TZ53_16800; pyruvate dehydrogenase E1 component subunit beta: TZ53_16805; pyruvate dehydrogenase E1 component: TZ53_00425.
2) 2-(alpha-Hydroxyethyl)thiamine diphosphate + Enzyme N6-(lipoyl)lysine <=> [Dihydrolipoyllysine-residue acetyltransferase] S-acetyldihydrolipoyllysine + Thiamin diphosphate (R03270, EC 1.2.4.1). Catalysed by pyruvate dehydrogenase E1 component subunit alpha: TZ53_16800; pyruvate dehydrogenase E1 component subunit beta: TZ53_16805; pyruvate dehydrogenase E1 component: TZ53_00425.
3) [Dihydrolipoyllysine-residue acetyltransferase] S-acetyldihydrolipoyllysine <=> Acetyl-CoA + Enzyme N6-(dihydrolipoyl)lysine. Acetyl-CoA + Enzyme N6-(dihydrolipoyl)lysine <=> CoA + [Dihydrolipoyllysine-residue acetyltransferase] S-acetyldihydrolipoyllysine (R02569, EC 2.3.1.12). Catalysed by pyruvate dehydrogenase E2 component (dihydrolipoyllysine-residue acetyltransferase): TZ53_00420, TZ53_19895.
- Alternative to steps 1-3: Pyruvate => Acetyl-CoA. Pyruvate + CoA + NAD+ <=> Acetyl-CoA + CO2 + NADH + H+ (R00209, EC 1.2.1.104). Catalysed by pyruvate dehydrogenase E1 component subunit alpha: TZ53_16800; pyruvate dehydrogenase E1 component subunit beta: TZ53_16805; pyruvate dehydrogenase E1 component: TZ53_00425; dihydrolipoyl dehydrogenase: TZ53_14875, TZ53_19885; pyruvate dehydrogenase E2 component (dihydrolipoyllysine-residue acetyltransferase): TZ53_00420, TZ53_19895.
4) Enzyme N6-(dihydrolipoyl)lysine <=> Enzyme N6-(lipoyl)lysine. Enzyme N6-(dihydrolipoyl)lysine + NAD+ <=> Enzyme N6-(lipoyl)lysine + NADH + H+ (R07618, EC 1.8.1.4). Catalysed by dihydrolipoyl dehydrogenase: TZ53_14875, TZ53_19885.

Reaction sequence 2:
1) Phosphoenolpyruvate + CO2 => Oxaloacetate. Orthophosphate + Oxaloacetate <=> H2O + Phosphoenolpyruvate + CO2 (R00345, EC 4.1.1.31). Catalysed by phosphoenolpyruvate carboxylase: TZ53_03165.
2) Oxaloacetate <=> (S)-Malate. (S)-Malate + NAD+ <=> Oxaloacetate + NADH + H+ (R00342, EC 1.1.1.37). Catalysed by malate dehydrogenase: TZ53_14850.

Reaction sequence 3:
1) (S)-Malate <=> Pyruvate + CO2. (S)-Malate + NADP+ <=> Pyruvate + CO2 + NADPH + H+ (R00216, EC 1.1.1.40). Catalysed by malate dehydrogenase (oxaloacetate-decarboxylating)(NADP+): TZ53_04420, TZ53_17290.
2) Pyruvate <=> Phosphoenolpyruvate. ATP + Pyruvate + Orthophosphate <=> AMP + Phosphoenolpyruvate + Diphosphate (R00206, EC 2.7.9.1). Catalysed by pyruvate, orthophosphate dikinase: TZ53_19400.

Further reactions:
- Phosphoenolpyruvate => Pyruvate. ATP + Pyruvate <=> ADP + Phosphoenolpyruvate (R00200, EC 2.7.1.40). Catalysed by pyruvate kinase: TZ53_03135.
- Acetyl phosphate => Acetate. Acetyl phosphate + H2O <=> Acetate + Orthophosphate (R00317, EC 3.6.1.7). Catalysed by acylphosphatase: TZ53_18895.
- Acetate <=> Acetyl adenylate. ATP + Acetate <=> Diphosphate + Acetyl adenylate (R00316, EC 6.2.1.1). Catalysed by acetyl-CoA synthetase: TZ53_03290, TZ53_08505, TZ53_08800.
- Acetyl adenylate <=> Acetyl-CoA. Acetyl adenylate + CoA <=> AMP + Acetyl-CoA (R00236, EC 6.2.1.1). Catalysed by acetyl-CoA synthetase: TZ53_03290, TZ53_08505, TZ53_08800.
- Acetyl-CoA => Acetoacetyl-CoA. 2 Acetyl-CoA <=> CoA + Acetoacetyl-CoA (R00238, EC 2.3.1.9). Catalysed by acetyl-CoA C-acetyltransferase: TZ53_00415, TZ53_00475, TZ53_04145, TZ53_05405, TZ53_06955, TZ53_08345, TZ53_09330, TZ53_18400, TZ53_18990, TZ53_19660, TZ53_19965.
- Acetyl-CoA => (S)-Malate. (S)-Malate + CoA <=> Acetyl-CoA + H2O + Glyoxylate (R00472, EC 2.3.3.9). Catalysed by malate synthase: TZ53_17300.
- Pyruvate => Acetate. Pyruvate + Ubiquinone + H2O <=> Acetate + Ubiquinol + CO2 (R03145, EC 1.2.5.1). Catalysed by pyruvate dehydrogenase (quinone): TZ53_06235.
- Acetate <=> Acetyl-CoA. Succinyl-CoA + Acetate <=> Acetyl-CoA + Succinate (R10343, EC 2.8.3.18). Catalysed by succinyl-CoA:acetate CoA-transferase: TZ53_10880.
- Acetyl-CoA => Malonyl-CoA. ATP + Acetyl-CoA + HCO3- <=> ADP + Orthophosphate + Malonyl-CoA (R00742, EC 6.4.1.2). Catalysed by acetyl-CoA carboxylase, biotin carboxylase subunit: TZ53_11785; acetyl-CoA carboxylase carboxyl transferase subunit alpha: TZ53_15030; acetyl-CoA carboxylase carboxyl transferase subunit beta: TZ53_17410; acetyl-CoA carboxylase biotin carboxyl carrier protein: TZ53_11790.
- Acetyl-CoA => alpha-Isopropylmalate. alpha-Isopropylmalate + CoA <=> Acetyl-CoA + 3-Methyl-2-oxobutanoic acid + H2O (R01213, EC 2.3.3.13). Catalysed by 2-isopropylmalate synthase: TZ53_16855.
- Pyruvate <=> (R)-Lactate. (R)-Lactate + Quinone <=> Pyruvate + Hydroquinone (R11591, EC 1.1.5.12). Catalysed by D-lactate dehydrogenase (quinone): TZ53_00515.
- (R)-Lactate <=> Pyruvate. (R)-Lactate + NAD+ <=> Pyruvate + NADH + H+ (R00704, EC 1.1.1.28). Catalysed by D-lactate dehydrogenase (quinone): TZ53_00515.
- Oxaloacetate <=> Phosphoenolpyruvate. ATP + Oxaloacetate <=> ADP + Phosphoenolpyruvate + CO2 (R00341, EC 4.1.1.49). Catalysed by phosphoenolpyruvate carboxykinase (ATP): TZ53_21910, TZ53_23990.
- Phosphoenolpyruvate => Pyruvate. Nucleoside triphosphate + Pyruvate <=> NDP + Phosphoenolpyruvate (R02320, EC 2.7.1.40). Catalysed by pyruvate kinase: TZ53_03135.
- (S)-Malate <=> Fumarate. (S)-Malate <=> Fumarate + H2O (R01082, EC 4.2.1.2). Catalysed by fumarate hydratase, class I: TZ53_02995; fumarate hydratase, class II: TZ53_15495.
- (S)-Lactate => Pyruvate. (S)-Lactate + 2 Ferricytochrome c <=> Pyruvate + 2 Ferrocytochrome c + 2 H+ (R00196, EC 1.1.2.3). Catalysed by L-lactate dehydrogenase (cytochrome): lldD (TZ53_00520), TZ53_14195.
- Ethanol <=> Acetaldehyde. Ethanol + NADP+ <=> Acetaldehyde + NADPH + H+ (R00746, EC 1.1.1.2). Catalysed by alcohol dehydrogenase (NADP+): TZ53_16210.
- Acetaldehyde <=> Acetyl-CoA. Acetaldehyde + CoA + NAD+ <=> Acetyl-CoA + NADH + H+ (R00228, EC 1.2.1.10). Catalysed by acetaldehyde dehydrogenase: TZ53_09340; acetaldehyde/propanal dehydrogenase: TZ53_09025, TZ53_23470.
- Acetaldehyde <=> Acetate. Acetaldehyde + NAD+ + H2O <=> Acetate + NADH + H+ (R00710, EC 1.2.1.3). Catalysed by aldehyde dehydrogenase (NAD+): TZ53_01910, TZ53_05665, TZ53_11105, TZ53_18010, TZ53_19615.
- Acetaldehyde <=> Acetate. Acetaldehyde + NADP+ + H2O <=> Acetate + NADPH + H+ (R00711, EC 1.2.1.-). Catalysed by aldehyde dehydrogenase: TZ53_08375, TZ53_23265.
- Ethanol <=> Acetaldehyde. Ethanol + NAD+ <=> Acetaldehyde + NADH + H+ (R00754, EC 1.1.1.1). Catalysed by S-(hydroxymethyl)glutathione dehydrogenase / alcohol dehydrogenase: TZ53_06485; alcohol dehydrogenase, propanol-preferring: TZ53_16075, TZ53_23270.
- (R)-S-Lactoylglutathione => (R)-Lactate. (R)-S-Lactoylglutathione + H2O <=> Glutathione + (R)-Lactate (R01736, EC 3.1.2.6). Catalysed by hydroxyacylglutathione hydrolase: TZ53_04385, TZ53_11480.
- (R)-Lactaldehyde <=> Methylglyoxal. (R)-Lactaldehyde + NAD+ <=> Methylglyoxal + NADH + H+ (R02527, EC 1.1.1.79). Catalysed by glyoxylate/hydroxypyruvate reductase: TZ53_01705, TZ53_01930.
- (R)-S-Lactoylglutathione <=> Methylglyoxal. (R)-S-Lactoylglutathione <=> Glutathione + Methylglyoxal (R02530, EC 4.4.1.5). Catalysed by lactoylglutathione lyase: TZ53_04380.
- Ethanol <=> Acetaldehyde. Ethanol + 2 Ferricytochrome c <=> 2 Ferrocytochrome c + Acetaldehyde + 2 H+ (R05198, EC 1.1.2.8). Catalysed by alcohol dehydrogenase (cytochrome c): TZ53_08425.

Compounds on the reference map, across all species:
Pyruvate; Acetyl-CoA; Acetate; Oxaloacetate; Succinate; Formate; Thiamin diphosphate; Phosphoenolpyruvate; Malonyl-CoA; Acetaldehyde; Fumarate; (S)-Malate; (S)-Lactate; Acetyl phosphate; (R)-Lactate; Acetoacetyl-CoA; (S)-Lactaldehyde; Ethanol; Methylglyoxal; (R)-Lactaldehyde; (R)-2-Hydroxybutane-1,2,4-tricarboxylate; (R)-2-Ethylmalate; alpha-Isopropylmalate; Acetylenedicarboxylate; (R)-S-Lactoylglutathione; 2-Hydroxyethylenedicarboxylate; 2-(alpha-Hydroxyethyl)thiamine diphosphate; Acetyl adenylate; 2-Propylmalate; Enzyme N6-(lipoyl)lysine; Enzyme N6-(dihydrolipoyl)lysine; [Dihydrolipoyllysine-residue acetyltransferase] S-acetyldihydrolipoyllysine

This pathway is Pyruvate metabolism - Sphingobium sp. YBL2.
KEGG pathway syb00620
Class: Metabolism > Carbohydrate metabolism

Modules complete in this genome:
- CAM (Crassulacean acid metabolism), dark (M00168)
- Pyruvate oxidation, pyruvate => acetyl-CoA (M00307)
- CAM (Crassulacean acid metabolism), light (M00169)

Related pathways:
- Glycolysis / Gluconeogenesis; Citrate cycle (TCA cycle); Fatty acid biosynthesis; Alanine, aspartate and glutamate metabolism; Glycine, serine and threonine metabolism; Valine, leucine and isoleucine biosynthesis; Lysine biosynthesis; Glyoxylate and dicarboxylate metabolism; Propanoate metabolism; Butanoate metabolism; Nicotinate and nicotinamide metabolism
